Pathway: Nucleotide metabolism - Mannheimia haemolytica D174
KEGG pathway mhao01232
Organism: Mannheimia haemolytica D174 (Prokaryotes > Bacteria > other Gammaproteobacteria > Mannheimia)
Genes are placed on KEGG's reference pathway by orthology. The organism may not use every step.
Class: Pathway map

[Deoxyribonucleotide biosynthesis, ADP/GDP/CDP/UDP => dATP/dGTP/dCTP/dUTP (module M00053, complete in this genome)]
Step 1: ADP => dADP. dADP + Thioredoxin disulfide + H2O <=> Thioredoxin + ADP (R02017, EC 1.17.4.1). Catalysed by ribonucleoside-diphosphate reductase alpha chain: J451_01845, J451_10675; ribonucleoside-diphosphate reductase beta chain: J451_01850, J451_10680.
Step 2: dADP <=> dATP. ATP + dADP <=> ADP + dATP (R01137, EC 2.7.4.6). Catalysed by nucleoside-diphosphate kinase: ndk (J451_12110).
Step 3: New starting compound: GDP => dGDP. dGDP + Thioredoxin disulfide + H2O <=> GDP + Thioredoxin (R02019, EC 1.17.4.1). Catalysed by ribonucleoside-diphosphate reductase alpha chain: J451_01845, J451_10675; ribonucleoside-diphosphate reductase beta chain: J451_01850, J451_10680.
Step 4: dGDP <=> dGTP. ATP + dGDP <=> ADP + dGTP (R01857, EC 2.7.4.6). Catalysed by nucleoside-diphosphate kinase: ndk.
Step 5: New starting compound: CDP => dCDP. dCDP + Thioredoxin disulfide + H2O <=> Thioredoxin + CDP (R02024, EC 1.17.4.1). Catalysed by ribonucleoside-diphosphate reductase alpha chain: J451_01845, J451_10675; ribonucleoside-diphosphate reductase beta chain: J451_01850, J451_10680.
Step 6: dCDP <=> dCTP. ATP + dCDP <=> ADP + dCTP (R02326, EC 2.7.4.6). Catalysed by nucleoside-diphosphate kinase: ndk.
Step 7: New starting compound: UDP <=> dUDP. dUDP + Thioredoxin disulfide + H2O <=> Thioredoxin + UDP (R02018, EC 1.17.4.1). Catalysed by ribonucleoside-diphosphate reductase alpha chain: J451_01845, J451_10675; ribonucleoside-diphosphate reductase beta chain: J451_01850, J451_10680.
Step 8: dUDP <=> dUTP. ATP + dUDP <=> ADP + dUTP (R02331, EC 2.7.4.6). Catalysed by nucleoside-diphosphate kinase: ndk.

[Pyrimidine deoxyribonucleotide biosynthesis, UDP => dTTP (module M00938, complete in this genome)]
Step 1: UDP <=> dUDP. Reaction R02018 (J451_01845, J451_10675, J451_01850, J451_10680), as in step 7 of module M00053.
Step 2: dUDP <=> dUTP. Reaction R02331 (ndk), as in step 8 of module M00053.
Step 3: dUTP => dUMP. dUTP + H2O <=> dUMP + Diphosphate (R02100, EC 3.6.1.23). Catalysed by dUTP diphosphatase: J451_09720.
Step 4: dUMP => dTMP. dUMP + 5,10-Methylenetetrahydrofolate <=> Dihydrofolate + dTMP (R02101, EC 2.1.1.45). Catalysed by thymidylate synthase: J451_05870.
Step 5: dTMP => dTDP. ATP + dTMP <=> ADP + dTDP (R02094, EC 2.7.4.9). Catalysed by dTMP kinase: J451_06770.
Step 6: dTDP <=> dTTP. ATP + dTDP <=> ADP + dTTP (R02093, EC 2.7.4.6). Catalysed by nucleoside-diphosphate kinase: ndk.

[Guanine ribonucleotide biosynthesis, IMP => GDP,GTP (module M00050, complete in this genome)]
Step 1: IMP => Xanthosine 5'-phosphate. IMP + NAD+ + H2O <=> Xanthosine 5'-phosphate + NADH + H+ (R01130, EC 1.1.1.205). Catalysed by IMP dehydrogenase: J451_01500.
Step 2: Xanthosine 5'-phosphate => GMP. ATP + Xanthosine 5'-phosphate + Ammonia <=> AMP + Diphosphate + GMP (R01230, EC 6.3.5.2). Catalysed by GMP synthase (glutamine-hydrolysing): guaA (J451_01515). Alternatively: ATP + Xanthosine 5'-phosphate + L-Glutamine + H2O <=> AMP + Diphosphate + GMP + L-Glutamate (R01231, EC 6.3.5.2). Catalysed by GMP synthase (glutamine-hydrolysing): guaA.
Step 3: GMP <=> GDP. ATP + GMP <=> ADP + GDP (R00332, EC 2.7.4.8). Catalysed by guanylate kinase: J451_11610.
Step 4: GDP <=> GTP. ATP + GDP <=> ADP + GTP (R00330, EC 2.7.4.6). Catalysed by nucleoside-diphosphate kinase: ndk.

[Pyrimidine ribonucleotide biosynthesis, UMP => UDP/UTP,CDP/CTP (module M00052, complete in this genome)]
Step 1: UMP <=> UDP. ATP + UMP <=> ADP + UDP (R00158, EC 2.7.4.22). Catalysed by uridylate kinase: J451_03000.
Step 2: UDP <=> UTP. ATP + UDP <=> ADP + UTP (R00156, EC 2.7.4.6). Catalysed by nucleoside-diphosphate kinase: ndk.
Step 3: UTP => CTP. ATP + UTP + Ammonia <=> ADP + Orthophosphate + CTP (R00571, EC 6.3.4.2). Catalysed by CTP synthase: pyrG (J451_05495). Alternatively: ATP + UTP + L-Glutamine + H2O <=> ADP + Orthophosphate + CTP + L-Glutamate (R00573, EC 6.3.4.2). Catalysed by CTP synthase: pyrG.
Step 4: CTP <=> CDP. ATP + CDP <=> ADP + CTP (R00570, EC 2.7.4.6). Catalysed by nucleoside-diphosphate kinase: ndk.

[Adenine ribonucleotide biosynthesis, IMP => ADP,ATP (module M00049, complete in this genome)]
Step 1: IMP => N6-(1,2-Dicarboxyethyl)-AMP. GTP + IMP + L-Aspartate <=> GDP + Orthophosphate + N6-(1,2-Dicarboxyethyl)-AMP (R01135, EC 6.3.4.4). Catalysed by adenylosuccinate synthase: J451_03935.
Step 2: N6-(1,2-Dicarboxyethyl)-AMP => AMP. N6-(1,2-Dicarboxyethyl)-AMP <=> Fumarate + AMP (R01083, EC 4.3.2.2). Catalysed by adenylosuccinate lyase: J451_02950.
Step 3: AMP <=> ADP. ATP + AMP <=> 2 ADP (R00127, EC 2.7.4.3). Catalysed by adenylate kinase: adk (J451_11240).
Step 4: ADP <=> ATP. ATP + NDP <=> ADP + Nucleoside triphosphate (R00331, EC 2.7.4.6). Catalysed by nucleoside-diphosphate kinase: ndk.

[Adenine ribonucleotide degradation, AMP => Urate (module M00958, partly present)]
Step 1: AMP => IMP. Reaction R00181. No gene is listed for this step.
Step 2: IMP => Inosine. IMP + H2O <=> Inosine + Orthophosphate (R01126, EC 3.1.3.5). Catalysed by 5'/3'-nucleotidase: J451_06270; 5'-nucleotidase / UDP-sugar diphosphatase: ushA (J451_01775).
Step 3: From the substrate of step 1: AMP => Adenosine. AMP + H2O <=> Adenosine + Orthophosphate (R00183, EC 3.1.3.5). Catalysed by 5'/3'-nucleotidase: J451_06270; 5'-nucleotidase / UDP-sugar diphosphatase: ushA.
Step 4: Adenosine => Inosine. Adenosine + H2O <=> Inosine + Ammonia (R01560, EC 3.5.4.4). Catalysed by purine-nucleoside/S-methyl-5'-thioadenosine phosphorylase / adenosine deaminase: J451_00570.
Step 5: Inosine <=> Hypoxanthine. Inosine + Orthophosphate <=> Hypoxanthine + alpha-D-Ribose 1-phosphate (R01863, EC 2.4.2.1). Catalysed by purine-nucleoside phosphorylase: deoD (J451_04270); purine-nucleoside/S-methyl-5'-thioadenosine phosphorylase / adenosine deaminase: J451_00570.
Step 6: Hypoxanthine => Xanthine. Reaction R01768 or R01769. No gene is listed for this step.
Step 7: Xanthine => Urate. Reaction R02103 or R02107. No gene is listed for this step.

[Guanine ribonucleotide degradation, GMP => Urate (module M00959, partly present)]
Step 1: GMP => Guanosine. GMP + H2O <=> Guanosine + Orthophosphate (R01227, EC 3.1.3.5). Catalysed by 5'/3'-nucleotidase: J451_06270; 5'-nucleotidase / UDP-sugar diphosphatase: ushA.
Step 2: Guanosine <=> Guanine. Guanosine + Orthophosphate <=> Guanine + alpha-D-Ribose 1-phosphate (R02147, EC 2.4.2.1). Catalysed by purine-nucleoside phosphorylase: deoD; purine-nucleoside/S-methyl-5'-thioadenosine phosphorylase / adenosine deaminase: J451_00570.
Step 3: Guanine => Xanthine. Reaction R01676. No gene is listed for this step.
Step 4: Xanthine => Urate. Reaction R02103 or R02107. No gene is listed for this step.

[Further reactions]
  AMP => Adenine. AMP + H2O <=> Adenine + D-Ribose 5-phosphate (R00182, EC 3.2.2.4). Catalysed by pyrimidine/purine-5'-nucleotide nucleosidase: J451_11700.
  Adenine <=> AMP. AMP + Diphosphate <=> Adenine + 5-Phospho-alpha-D-ribose 1-diphosphate (R00190, EC 2.4.2.7). Catalysed by adenine phosphoribosyltransferase: J451_11540.
  Hypoxanthine => IMP. IMP + Diphosphate <=> Hypoxanthine + 5-Phospho-alpha-D-ribose 1-diphosphate (R01132, EC 2.4.2.8). Catalysed by hypoxanthine phosphoribosyltransferase: J451_00445.
  dGTP => Deoxyguanosine. dGTP + H2O <=> Deoxyguanosine + Triphosphate (R01856, EC 3.1.5.1). Catalysed by dGTPase: J451_12140.
  dGMP => Deoxyguanosine. dGMP + H2O <=> Deoxyguanosine + Orthophosphate (R01968, EC 3.1.3.5). Catalysed by 5'/3'-nucleotidase: J451_06270; 5'-nucleotidase / UDP-sugar diphosphatase: ushA.
  Deoxyguanosine <=> Guanine. Deoxyguanosine + Orthophosphate <=> Guanine + 2-Deoxy-D-ribose 1-phosphate (R01969, EC 2.4.2.1). Catalysed by purine-nucleoside phosphorylase: deoD.
  Guanine => GMP. GMP + Diphosphate <=> Guanine + 5-Phospho-alpha-D-ribose 1-diphosphate (R01229, EC 2.4.2.22, 2.4.2.8). Catalysed by hypoxanthine phosphoribosyltransferase: J451_00445; xanthine phosphoribosyltransferase: J451_11605.
  dGMP <=> dGDP. ATP + dGMP <=> ADP + dGDP (R02090, EC 2.7.4.8). Catalysed by guanylate kinase: J451_11610.
  CMP => Cytosine. CMP + H2O <=> Cytosine + D-Ribose 5-phosphate (R00510, EC 3.2.2.10). Catalysed by pyrimidine/purine-5'-nucleotide nucleosidase: J451_11700.
  Uracil => UMP. UMP + Diphosphate <=> Uracil + 5-Phospho-alpha-D-ribose 1-diphosphate (R00966, EC 2.4.2.9). Catalysed by uracil phosphoribosyltransferase: upp (J451_12425); pyrimidine operon attenuation protein / uracil phosphoribosyltransferase: J451_12440.
  UMP => Uridine. UMP + H2O <=> Uridine + Orthophosphate (R00963, EC 3.1.3.5, 3.1.3.-). Catalysed by 5'/3'-nucleotidase: J451_06270; pyrimidine 5'-nucleotidase: J451_05515; 5'-nucleotidase / UDP-sugar diphosphatase: ushA.
  Uridine => UMP. ATP + Uridine <=> ADP + UMP (R00964, EC 2.7.1.48). Catalysed by uridine kinase: J451_13535.
  UMP => Uracil. UMP + H2O <=> Uracil + D-Ribose 5-phosphate (R12955, EC 3.2.2.10). Catalysed by pyrimidine/purine-5'-nucleotide nucleosidase: J451_11700.
  Uridine => UMP. GTP + Uridine <=> GDP + UMP (R00968, EC 2.7.1.48). Catalysed by uridine kinase: J451_13535.
  Uridine <=> Uracil. Uridine + Orthophosphate <=> Uracil + alpha-D-Ribose 1-phosphate (R01876, EC 2.4.2.3). Catalysed by uridine phosphorylase: J451_07790.
  CMP => Cytidine. CMP + H2O <=> Cytidine + Orthophosphate (R00511, EC 3.1.3.5, 3.1.3.-). Catalysed by 5'/3'-nucleotidase: J451_06270; pyrimidine 5'-nucleotidase: J451_05515; 5'-nucleotidase / UDP-sugar diphosphatase: ushA.
  Cytidine => CMP. ATP + Cytidine <=> ADP + CMP (R00513, EC 2.7.1.48). Catalysed by uridine kinase: J451_13535.
  CMP <=> CDP. ATP + CMP <=> ADP + CDP (R00512, EC 2.7.4.25). Catalysed by CMP/dCMP kinase: cmk (J451_01615).
  Cytidine => CMP. GTP + Cytidine <=> GDP + CMP (R00517, EC 2.7.1.48). Catalysed by uridine kinase: J451_13535.
  Cytidine => Uridine. Cytidine + H2O <=> Uridine + Ammonia (R01878, EC 3.5.4.5). Catalysed by cytidine deaminase: J451_03975.
  dUMP => dUDP. ATP + dUMP <=> ADP + dUDP (R02098, EC 2.7.4.9). Catalysed by dTMP kinase: J451_06770.
  dUMP => Deoxyuridine. dUMP + H2O <=> Deoxyuridine + Orthophosphate (R02102, EC 3.1.3.5, 3.1.3.-). Catalysed by 5'/3'-nucleotidase: J451_06270; pyrimidine 5'-nucleotidase: J451_05515; 5'-nucleotidase / UDP-sugar diphosphatase: ushA.
  Deoxyuridine => dUMP. ATP + Deoxyuridine <=> ADP + dUMP (R02099, EC 2.7.1.21). Catalysed by thymidine kinase: J451_02105.
  dCMP => Deoxycytidine. dCMP + H2O <=> Deoxycytidine + Orthophosphate (R01664, EC 3.1.3.5, 3.1.3.-). Catalysed by 5'/3'-nucleotidase: J451_06270; pyrimidine 5'-nucleotidase: J451_05515; 5'-nucleotidase / UDP-sugar diphosphatase: ushA.
  dCMP <=> dCDP. ATP + dCMP <=> ADP + dCDP (R01665, EC 2.7.4.25). Catalysed by CMP/dCMP kinase: cmk.
  Deoxycytidine => Deoxyuridine. Deoxycytidine + H2O <=> Deoxyuridine + Ammonia (R02485, EC 3.5.4.5). Catalysed by cytidine deaminase: J451_03975.
  dCTP => dUTP. dCTP + H2O <=> dUTP + Ammonia (R02325, EC 3.5.4.13). Catalysed by dCTP deaminase: J451_13530.
  dTMP => Thymidine. dTMP + H2O <=> Thymidine + Orthophosphate (R01569, EC 3.1.3.5, 3.1.3.-). Catalysed by 5'/3'-nucleotidase: J451_06270; pyrimidine 5'-nucleotidase: J451_05515; 5'-nucleotidase / UDP-sugar diphosphatase: ushA.
  Thymidine => dTMP. ATP + Thymidine <=> ADP + dTMP (R01567, EC 2.7.1.21). Catalysed by thymidine kinase: J451_02105.
  dTMP => Thymine. dTMP + H2O <=> Thymine + 2-Deoxy-D-ribose 1-phosphate (R12956, EC 3.2.2.10). Catalysed by pyrimidine/purine-5'-nucleotide nucleosidase: J451_11700.
  Adenosine <=> Adenine. Adenosine + Orthophosphate <=> Adenine + alpha-D-Ribose 1-phosphate (R01561, EC 2.4.2.1). Catalysed by purine-nucleoside phosphorylase: deoD; purine-nucleoside/S-methyl-5'-thioadenosine phosphorylase / adenosine deaminase: J451_00570.
  Xanthine => Xanthosine 5'-phosphate. Xanthosine 5'-phosphate + Diphosphate <=> Xanthine + 5-Phospho-alpha-D-ribose 1-diphosphate (R02142, EC 2.4.2.22, 2.4.2.8). Catalysed by hypoxanthine phosphoribosyltransferase: J451_00445; xanthine phosphoribosyltransferase: J451_11605.
  Xanthosine 5'-phosphate => Xanthosine. Xanthosine 5'-phosphate + H2O <=> Xanthosine + Orthophosphate (R02719, EC 3.1.3.5). Catalysed by 5'/3'-nucleotidase: J451_06270; 5'-nucleotidase / UDP-sugar diphosphatase: ushA.
  Xanthosine <=> Xanthine. Xanthosine + Orthophosphate <=> Xanthine + alpha-D-Ribose 1-phosphate (R02297, EC 2.4.2.1). Catalysed by purine-nucleoside phosphorylase: deoD.
  ATP => dATP. ATP + Formate <=> dATP + CO2 + H2O (R11634, EC 1.1.98.6). Catalysed by ribonucleoside-triphosphate reductase (formate): J451_10885.
  GTP => dGTP. GTP + Formate <=> dGTP + CO2 + H2O (R11633, EC 1.1.98.6). Catalysed by ribonucleoside-triphosphate reductase (formate): J451_10885.
  UTP => dUTP. UTP + Formate <=> dUTP + CO2 + H2O (R11635, EC 1.1.98.6). Catalysed by ribonucleoside-triphosphate reductase (formate): J451_10885.
  CTP => dCTP. CTP + Formate <=> dCTP + CO2 + H2O (R11636, EC 1.1.98.6). Catalysed by ribonucleoside-triphosphate reductase (formate): J451_10885.
  XTP => Xanthosine 5'-phosphate. XTP + H2O <=> Xanthosine 5'-phosphate + Diphosphate (R02720, EC 3.6.1.66). Catalysed by XTP/dITP diphosphohydrolase: J451_01085.
  dIDP <=> dITP. ATP + dIDP <=> ADP + dITP (R03530, EC 2.7.4.6). Catalysed by nucleoside-diphosphate kinase: ndk.
  dITP => 2'-Deoxyinosine 5'-phosphate. dITP + H2O <=> 2'-Deoxyinosine 5'-phosphate + Diphosphate (R03531, EC 3.6.1.66). Catalysed by XTP/dITP diphosphohydrolase: J451_01085.
  2'-Deoxyinosine 5'-phosphate => Deoxyinosine. 2'-Deoxyinosine 5'-phosphate + H2O <=> Deoxyinosine + Orthophosphate (R12958, EC 3.1.3.5). Catalysed by 5'/3'-nucleotidase: J451_06270; 5'-nucleotidase / UDP-sugar diphosphatase: ushA.
  Deoxyinosine <=> Hypoxanthine. Deoxyinosine + Orthophosphate <=> Hypoxanthine + 2-Deoxy-D-ribose 1-phosphate (R02748, EC 2.4.2.1). Catalysed by purine-nucleoside phosphorylase: deoD.
  IDP <=> ITP. ATP + IDP <=> ADP + ITP (R00722, EC 2.7.4.6). Catalysed by nucleoside-diphosphate kinase: ndk.
  dAMP <=> dADP. ATP + dAMP <=> ADP + dADP (R01547, EC 2.7.4.3). Catalysed by adenylate kinase: adk.
  dAMP => Deoxyadenosine. dAMP + H2O <=> Deoxyadenosine + Orthophosphate (R02088, EC 3.1.3.5). Catalysed by 5'/3'-nucleotidase: J451_06270; 5'-nucleotidase / UDP-sugar diphosphatase: ushA.
  Deoxyadenosine <=> Adenine. Deoxyadenosine + Orthophosphate <=> Adenine + 2-Deoxy-D-ribose 1-phosphate (R02557, EC 2.4.2.1). Catalysed by purine-nucleoside phosphorylase: deoD.

[Modules complete in this genome]
  Adenine ribonucleotide biosynthesis, IMP => ADP,ATP (M00049)
  Guanine ribonucleotide biosynthesis, IMP => GDP,GTP (M00050)
  Pyrimidine ribonucleotide biosynthesis, UMP => UDP/UTP,CDP/CTP (M00052)
  Deoxyribonucleotide biosynthesis, ADP/GDP/CDP/UDP => dATP/dGTP/dCTP/dUTP (M00053)
  Pyrimidine deoxyribonucleotide biosynthesis, UDP => dTTP (M00938)
